protein (wtscott31/megasphaera-mjr8396c-gem): tunicamycin biosynthesis
Organism: an organism or community that the file does not name
30 reactions and 3 genes.

- H2O + NAD → 2 H+ + AMP + Nicotinamide ribonucleotide in the cytosol. NAD+ phosphohydrolase (EC 3.6.1.23, 3.6.1.9), encoded by WP_021913806.1 or WP_038445160.1.
- H2O + Nicotinamide ribonucleotide → Phosphate + N-Ribosylnicotinamide in the cytosol. Nicotinamide ribonucleotide phosphohydrolase (EC 3.1.3.5), encoded by WP_034984718.1.
- H2O + FAD → 2 H+ + AMP + FMN in the cytosol. FAD nucleotidohydrolase (EC 3.6.1.23, 3.6.1.9), encoded by WP_021913806.1 or WP_038445160.1.
- H2O + AMP → Phosphate + Adenosine in the cytosol. Adenosine 5'-monophosphate phosphohydrolase (EC 3.1.3.5), encoded by WP_034984718.1.
- H2O + UDP-glucose → 2 H+ + UMP + Glucose-1-phosphate in the cytosol. UDP-glucose glucophosphohydrolase (EC 3.6.1.23, 3.6.1.9), encoded by WP_021913806.1 or WP_038445160.1.
- H2O + UMP → Phosphate + Uridine in the cytosol. Uridine 5'-monophosphate phosphohydrolase (EC 3.1.3.5), encoded by WP_034984718.1.
- H2O + GTP → PPi + 2 H+ + GMP in the cytosol. GTP diphosphohydrolase (diphosphate-forming) (EC 3.6.1.23, 3.6.1.9), encoded by WP_021913806.1 or WP_038445160.1.
- H2O + GMP → Phosphate + Guanosine in the cytosol. Guanosine 5'-monophosphate phosphohydrolase (EC 3.1.3.5), encoded by WP_034984718.1.
- H2O + 3-phosphoadenylylsulfate → 2 H+ + Adenosine 3-5-bisphosphate + Sulfate in the cytosol. 3'-phosphoadenylyl-sulfate sulfohydrolase (EC 3.6.1.23, 3.6.1.9), encoded by WP_021913806.1 or WP_038445160.1.
- H2O + CMP → Phosphate + Cytidine in the cytosol. Cytidine-5'-monophosphate phosphohydrolase (EC 3.1.3.5), encoded by WP_034984718.1.
- H2O + UTP → PPi + 2 H+ + UMP in the cytosol. Uridine triphosphate pyrophosphohydrolase (EC 3.6.1.23, 3.6.1.9), encoded by WP_021913806.1 or WP_038445160.1.
- H2O + ITP → PPi + 2 H+ + IMP in the cytosol. Inosine 5'-triphosphate pyrophosphohydrolase (EC 3.6.1.23, 3.6.1.9), encoded by WP_021913806.1 or WP_038445160.1.
- H2O + IMP → Phosphate + Inosine in the cytosol. Inosine 5'-monophosphate phosphohydrolase (EC 3.1.3.5), encoded by WP_034984718.1.
- H2O + dTMP → Phosphate + Thymidine in the cytosol. Thymidylate 5'-phosphohydrolase (EC 3.1.3.5), encoded by WP_034984718.1.
- H2O + dCMP → Phosphate + Deoxycytidine in the cytosol. 2'-Deoxycytidine 5'-monophosphate phosphohydrolase (EC 3.1.3.5), encoded by WP_034984718.1.
- H2O + dGTP → PPi + 2 H+ + dGMP in the cytosol. 2'-Deoxyguanosine 5'-triphosphate diphosphohydrolase (EC 3.6.1.23, 3.6.1.9), encoded by WP_021913806.1 or WP_038445160.1.
- H2O + dGMP → Phosphate + Deoxyguanosine in the cytosol. 2'-Deoxyguanosine 5'-monophosphate phosphohydrolase (EC 3.1.3.5), encoded by WP_034984718.1.
- H2O + dAMP → Phosphate + Deoxyadenosine in the cytosol. 2'-Deoxyadenosine 5'-monophosphate phosphohydrolase (EC 3.1.3.5), encoded by WP_034984718.1.
- H2O + dUTP → PPi + 2 H+ + dUMP in the cytosol. dUTP nucleotidohydrolase (EC 3.6.1.23, 3.6.1.9), encoded by WP_021913806.1 or WP_038445160.1.
- H2O + dUMP → Phosphate + Deoxyuridine in the cytosol. 2'-Deoxyuridine 5'-monophosphate phosphohydrolase (EC 3.1.3.5), encoded by WP_034984718.1.
- H2O + XTP → PPi + 2 H+ + XMP in the cytosol. XTP pyrophosphohydrolase (EC 3.6.1.23, 3.6.1.9), encoded by WP_021913806.1 or WP_038445160.1.
- H2O + XMP → Phosphate + Xanthosine in the cytosol. Xanthosine 5'-phosphate phosphohydrolase (EC 3.1.3.5), encoded by WP_034984718.1.
- H2O + Deamido-NAD → 2 H+ + AMP + Nicotinate ribonucleotide in the cytosol. Deamino-NAD+ nucleotidohydrolase (EC 3.6.1.23, 3.6.1.9), encoded by WP_021913806.1 or WP_038445160.1.
- H2O + Nicotinate ribonucleotide → Phosphate + Nicotinate D-ribonucleoside in the cytosol. Nicotinate D-ribonucleotide phosphohydrolase (EC 3.1.3.5), encoded by WP_034984718.1.
- H2O + Dephospho-CoA → 2 H+ + AMP + Phosphopantetheine in the cytosol. Dephospho-CoA nucleotidohydrolase (EC 3.6.1.23, 3.6.1.9), encoded by WP_021913806.1 or WP_038445160.1.
- H2O + dITP → PPi + 2 H+ + dIMP in the cytosol. 2'-Deoxyinosine-5'-triphosphate pyrophosphohydrolase (EC 3.6.1.23, 3.6.1.9), encoded by WP_021913806.1 or WP_038445160.1.
- H2O + dIMP → Phosphate + Deoxyinosine in the cytosol. 5'-nucleotidase (dIMP) (EC 3.1.3.5), encoded by WP_034984718.1.
- H2O + 5'-Ribonucleotide → Phosphate + H+ + Ribonucleoside in the cytosol. 5'-ribonucleotide phosphohydrolase (EC 3.1.3.5), encoded by WP_034984718.1.
- H2O + Dinucleotide → 2 Mononucleotide in the cytosol. Dinucleotide nucleotidohydrolase (EC 3.6.1.23, 3.6.1.9), encoded by WP_021913806.1 or WP_038445160.1.
- H2O + 6-Thioinosine-5'-triphosphate → PPi + H+ + 6-Thioinosine 5'-monophosphate in the cytosol. inosine triphosphate pyrophosphatase (EC 3.6.1.23, 3.6.1.9), encoded by WP_021913806.1 or WP_038445160.1.